One subsystem of arg_ana (SBRG/MetPath), a genome-scale metabolic model of Escherichia coli str. K-12 substr. MG1655: 38 reactions and 29 genes.

reaction | equation | compartment | EC | gene rule | PMID
D-alanine-D-alanine dipeptidase | D-Alanyl-D-alanine + H2O → 2 D-Alanine | cytosol | 3.4.13.22 | ddpX [b1488] | -
Murein D,D-endopeptidase (murein3px4p) (periplasm) | H2O + Two disacharide linked murein units, tripeptide crosslinked tetrapeptide (A2pm->D-ala) (middle of chain) → Two linked disacharide tetrapeptide and tripeptide murein units (uncrosslinked, middle of chain) | periplasm | - | dacB [b3182] or mepA [b2328] or pbpG [b2134] | -
Murein lytic transglycosylase (murein4p3p) (periplasm) | Two linked disacharide tetrapeptide and tripeptide murein units (uncrosslinked, middle of chain) → N-Acetyl-D-glucosamine(anhydrous)N-Acetylmuramyl-tripeptide + N-Acetyl-D-glucosamine(anhydrous)N-Acetylmuramyl-tetrapeptide | periplasm | - | emtA [b1193] or mltF [b2558] or mltC [b2963] or slt [b4392] or mltA [b2813] or mltB [b2701] | -
N-Acetyl-D-glucosamine(anhydrous)N-Acetylmuramyl-tripeptide amidase (periplasm) | N-Acetyl-D-glucosamine(anhydrous)N-Acetylmuramyl-tripeptide + H2O → L-alanine-D-glutamate-meso-2,6-diaminoheptanedioate + N-Acetyl-D-glucosamine(anhydrous)N-Acetylmuramic acid | periplasm | - | amiA [b2435] or amiC [b2817] or amiB [b4169] | -
Tripeptide (LalaDgluMdap) transport via ABC system (periplasm) | ATP [cytosol] + H2O [cytosol] + L-alanine-D-glutamate-meso-2,6-diaminoheptanedioate [periplasm] → L-alanine-D-glutamate-meso-2,6-diaminoheptanedioate [cytosol] + ADP [cytosol] + H+ [cytosol] + Phosphate [cytosol] | several | - | mppA [b1329] and oppB [b1244] and oppC [b1245] and oppD [b1246] and oppF [b1247] | -
L-alanyl-gamma-D-glutamyl-meso-diaminopimelate hydrolase | L-alanine-D-glutamate-meso-2,6-diaminoheptanedioate + H2O → Meso-2,6-Diaminoheptanedioate + L-alanine-D-glutamate | cytosol | - | mpaA [b1326] | -
L-alanyl-gamma-glutamate epimerase | L-alanine-D-glutamate ⇌ L-alanine-L-glutamate | cytosol | 5.1.1.20 | ycjG [b1325] | -
L-alanyl-gamma-L-glutamate peptidase | L-alanine-L-glutamate + H2O → L-Alanine + L-Glutamate | cytosol | 3.4.13.18 | pepD [b0237] | -
UDP-N-acetylmuramate:L-alanyl-gamma-D-glutamyl-meso-diaminopimelate ligase | L-alanine-D-glutamate-meso-2,6-diaminoheptanedioate + ATP + UDP-N-acetylmuramate → ADP + H+ + Phosphate + UDP-N-acetylmuramoyl-L-alanyl-D-gamma-glutamyl-meso-2,6-diaminopimelate | cytosol | - | mpl [b4233] | -
GlcNAc-anhMurNAc transport in via proton symport (periplasm) | N-Acetyl-D-glucosamine(anhydrous)N-Acetylmuramic acid [periplasm] + H+ [periplasm] → N-Acetyl-D-glucosamine(anhydrous)N-Acetylmuramic acid [cytosol] + H+ [cytosol] | several | - | ampG [b0433] | -
N-Acetyl-D-glucosamine(anhydrous)N-Acetylmuramyl beta -1,4-N-acetylglucosaminidase | N-Acetyl-D-glucosamine(anhydrous)N-Acetylmuramic acid + H2O → N-Acetyl-D-glucosamine + 1,6-anhydrous-N-Acetylmuramate | cytosol | - | nagZ [b1107] | -
N-acetylglucosamine kinase | N-Acetyl-D-glucosamine + ATP → N-Acetyl-D-glucosamine 6-phosphate + ADP + H+ | cytosol | 2.7.1.59 | nagK [b1119] | -
1,6-anhydrous-N-Acetylmuramate kinase | 1,6-anhydrous-N-Acetylmuramate + ATP + H2O → N-acetylmuramate 6-phosphate + ADP + H+ | cytosol | - | anmK [b1640] | -
GlcNAc-anhMurNAc tripeptide transport in via proton symport (periplasm) | N-Acetyl-D-glucosamine(anhydrous)N-Acetylmuramyl-tripeptide [periplasm] + H+ [periplasm] → N-Acetyl-D-glucosamine(anhydrous)N-Acetylmuramyl-tripeptide [cytosol] + H+ [cytosol] | several | - | ampG [b0433] | -
N-Acetyl-D-glucosamine(anhydrous)N-Acetylmuramyl-tripeptide amidase | N-Acetyl-D-glucosamine(anhydrous)N-Acetylmuramyl-tripeptide + H2O → L-alanine-D-glutamate-meso-2,6-diaminoheptanedioate + N-Acetyl-D-glucosamine(anhydrous)N-Acetylmuramic acid | cytosol | - | ampD [b0110] | -
N-Acetyl-D-glucosamine(anhydrous)N-Acetylmuramyl-tripeptide beta -1,4-N-acetylglucosaminidase | N-Acetyl-D-glucosamine(anhydrous)N-Acetylmuramyl-tripeptide + H2O → N-Acetyl-D-glucosamine + 1,6-anhydrous-N-Acetylmuramyl-tripeptide | cytosol | - | nagZ [b1107] | -
Anhydrous-N-Acetylmuramyl-tripeptide amidase | 1,6-anhydrous-N-Acetylmuramyl-tripeptide + H2O → L-alanine-D-glutamate-meso-2,6-diaminoheptanedioate + 1,6-anhydrous-N-Acetylmuramate | cytosol | - | ampD [b0110] | -
N-Acetyl-D-glucosamine(anhydrous)N-Acetylmuramyl-tetrapeptide amidase (periplasm) | N-Acetyl-D-glucosamine(anhydrous)N-Acetylmuramyl-tetrapeptide + H2O → L-alanine-D-glutamate-meso-2,6-diaminoheptanedioate-D-alanine + N-Acetyl-D-glucosamine(anhydrous)N-Acetylmuramic acid | periplasm | - | amiA [b2435] or amiC [b2817] or amiB [b4169] | -
Tetrapeptide L,D-carboxypeptidase (periplasm) | L-alanine-D-glutamate-meso-2,6-diaminoheptanedioate-D-alanine + H2O → L-alanine-D-glutamate-meso-2,6-diaminoheptanedioate + D-Alanine | periplasm | - | - | -
Tetrapeptide (LalaDgluMdapDala) transport via ABC system (periplasm) | ATP [cytosol] + H2O [cytosol] + L-alanine-D-glutamate-meso-2,6-diaminoheptanedioate-D-alanine [periplasm] → L-alanine-D-glutamate-meso-2,6-diaminoheptanedioate-D-alanine [cytosol] + ADP [cytosol] + H+ [cytosol] + Phosphate [cytosol] | several | - | oppA [b1243] and oppB [b1244] and oppC [b1245] and oppD [b1246] and oppF [b1247] | -
Tetrapeptide L,D-carboxypeptidase | L-alanine-D-glutamate-meso-2,6-diaminoheptanedioate-D-alanine + H2O → L-alanine-D-glutamate-meso-2,6-diaminoheptanedioate + D-Alanine | cytosol | - | ldcA [b1192] | -
UDP-N-acetylmuramate:L-alanyl-gamma-D-glutamyl-meso-diaminopimelate-D-alanine ligase | L-alanine-D-glutamate-meso-2,6-diaminoheptanedioate-D-alanine + ATP + UDP-N-acetylmuramate → ADP + H+ + Phosphate + UDP-N-acetylmuramoyl-L-alanyl-D-gamma-glutamyl-meso-2,6-diaminopimelate-D-alanine | cytosol | - | mpl [b4233] | -
UDP-N-acetylmuramoyl-L-alanyl-D-gamma-glutamyl-meso-2,6-diaminopimelate-D-alanine L,D-carboxypeptidase | H2O + UDP-N-acetylmuramoyl-L-alanyl-D-gamma-glutamyl-meso-2,6-diaminopimelate-D-alanine → D-Alanine + UDP-N-acetylmuramoyl-L-alanyl-D-gamma-glutamyl-meso-2,6-diaminopimelate | cytosol | - | ldcA [b1192] | -
N-Acetyl-D-glucosamine(anhydrous)N-Acetylmuramyl-tetrapeptide L,D-carboxypeptidase (periplasmic) | N-Acetyl-D-glucosamine(anhydrous)N-Acetylmuramyl-tetrapeptide + H2O → D-Alanine + N-Acetyl-D-glucosamine(anhydrous)N-Acetylmuramyl-tripeptide | periplasm | - | - | -
GlcNAc-anhMurNAc tetrapeptide transport in via proton symport (periplasm) | N-Acetyl-D-glucosamine(anhydrous)N-Acetylmuramyl-tetrapeptide [periplasm] + H+ [periplasm] → N-Acetyl-D-glucosamine(anhydrous)N-Acetylmuramyl-tetrapeptide [cytosol] + H+ [cytosol] | several | - | ampG [b0433] | -
N-Acetyl-D-glucosamine(anhydrous)N-Acetylmuramyl-tetrapeptide amidase | N-Acetyl-D-glucosamine(anhydrous)N-Acetylmuramyl-tetrapeptide + H2O → L-alanine-D-glutamate-meso-2,6-diaminoheptanedioate-D-alanine + N-Acetyl-D-glucosamine(anhydrous)N-Acetylmuramic acid | cytosol | - | ampD [b0110] | -
N-Acetyl-D-glucosamine(anhydrous)N-Acetylmuramyl-tetrapeptide L,D-carboxypeptidase | N-Acetyl-D-glucosamine(anhydrous)N-Acetylmuramyl-tetrapeptide + H2O → D-Alanine + N-Acetyl-D-glucosamine(anhydrous)N-Acetylmuramyl-tripeptide | cytosol | - | ldcA [b1192] | -
N-Acetyl-D-glucosamine(anhydrous)N-Acetylmuramyl-tetrapeptide beta -1,4-N-acetylglucosaminidase | N-Acetyl-D-glucosamine(anhydrous)N-Acetylmuramyl-tetrapeptide + H2O → N-Acetyl-D-glucosamine + 1,6-anhydrous-N-Acetylmuramyl-tetrapeptide | cytosol | - | nagZ [b1107] | -
Anhydrous-N-Acetylmuramyl-tetrapeptide amidase | 1,6-anhydrous-N-Acetylmuramyl-tetrapeptide + H2O → L-alanine-D-glutamate-meso-2,6-diaminoheptanedioate-D-alanine + 1,6-anhydrous-N-Acetylmuramate | cytosol | - | ampD [b0110] | -
Anhydrous-N-Acetylmuramyl-tetrapeptide L,D-carboxypeptidase | 1,6-anhydrous-N-Acetylmuramyl-tetrapeptide + H2O → D-Alanine + 1,6-anhydrous-N-Acetylmuramyl-tripeptide | cytosol | - | ldcA [b1192] | -
Murein D,D-endopeptidase (murein5px4p) (periplasm) | H2O + Two disacharide linked murein units, pentapeptide crosslinked tetrapeptide (A2pm->D-ala) (middle of chain) → Two linked disacharide pentapeptide and tetrapeptide murein units (uncrosslinked, middle of chain) | periplasm | - | dacB [b3182] or mepA [b2328] or pbpG [b2134] | -
Murein D,D-endopeptidase (murein4px4px4p) (periplasm) | H2O + Three disacharide linked murein units (tetrapeptide crosslinked tetrapeptide (A2pm->D-ala) & tetrapeptide corsslinked tetrapeptide (A2pm->D-ala)) (middle of chain) → Three disacharide linked murein units (tetrapeptide crosslinked tetrapeptide (A2pm->D-ala), one uncrosslinked tetrapaptide) (middle of chain) | periplasm | - | dacB [b3182] or mepA [b2328] or pbpG [b2134] | -
Murein lytic transglycosylase (murein4px4p4p) (periplasm) | Three disacharide linked murein units (tetrapeptide crosslinked tetrapeptide (A2pm->D-ala), one uncrosslinked tetrapaptide) (middle of chain) → N-Acetyl-D-glucosamine(anhydrous)N-Acetylmuramyl-tetrapeptide + Two disacharide linked murein units, tetrapeptide corsslinked tetrapeptide (A2pm->D-ala) (middle of chain) | periplasm | - | mltB [b2701] or emtA [b1193] or mltC [b2963] or mltF [b2558] or slt [b4392] or mltA [b2813] | -
Murein D,D-endopeptidase (murein4px4p) (periplasm) | H2O + Two disacharide linked murein units, tetrapeptide corsslinked tetrapeptide (A2pm->D-ala) (middle of chain) → Two linked disacharide tetrapeptide murein units (uncrosslinked, middle of chain) | periplasm | - | dacB [b3182] or mepA [b2328] or pbpG [b2134] | -
Murein lytic transglycosylase (murein4p4p) (periplasm) | Two linked disacharide tetrapeptide murein units (uncrosslinked, middle of chain) → 2 N-Acetyl-D-glucosamine(anhydrous)N-Acetylmuramyl-tetrapeptide | periplasm | - | mltF [b2558] or mltC [b2963] or slt [b4392] or mltA [b2813] or mltB [b2701] or emtA [b1193] | -
Murein L,D-endopeptidase (murein3px3p) (periplasm) | H2O + Two disacharide linked murein units, tripeptide crosslinked tripeptide (A2pm->A2pm) (middle of chain) → Two linked disacharide tripeptide murein units (uncrosslinked, middle of chain) | periplasm | - | - | -
Murein lytic transglycosylase (murein3p3p) (periplasm) | Two linked disacharide tripeptide murein units (uncrosslinked, middle of chain) → 2 N-Acetyl-D-glucosamine(anhydrous)N-Acetylmuramyl-tripeptide | periplasm | - | emtA [b1193] or mltC [b2963] or mltF [b2558] or slt [b4392] or mltA [b2813] or mltB [b2701] | -
Murein L,D-endopeptidase (murein5px3p) (periplasm) | H2O + Two disacharide linked murein units, pentapeptide corsslinked tripeptide (A2pm->A2pm) (middle of chain) → Two linked disacharide pentapeptide and tripeptide murein units (uncrosslinked, middle of chain) | periplasm | - | - | -

Subsystem: Murein Recycling